Tryptophan metabolism in an organism or community that the file does not name
Subsystem of model_uvarum (saranicolesousa/S4WC), a genome-scale metabolic model of an organism or community that the file does not name. It holds 3 reactions and 4 genes.
The model file names no subsystems; reactions are grouped by the subsystem or pathway that their identifiers have in BiGG, VMH, KEGG or MetaCyc, so a group may be only a fragment of its pathway.

- 2 Acetyl-CoA => Acetoacetyl-CoA + CoA in the mitochondria. Acetyl CoA C acetyltransferase  mitochondrial (EC 2.3.1.9), encoded by ERG10. Rhea 21038, 21037; KEGG R00238; MetaNetX MNXR95194.
- L-Kynurenine + 2-Oxoglutarate <=> 4-(2-Aminophenyl)-2,4-dioxobutanoate + L-Glutamate in the cytosol. LKYNRAT (EC 2.6.1.7), encoded by GMM39398.1. KEGG R01956.
- 2-Oxoglutarate + L-Tryptophan <=> L-Glutamate + Indolepyruvate in the cytosol. Tryptophan transaminase (EC 2.6.1.27), encoded by GMM41549.1 or GMM43078.1. Rhea 14095, 14094; KEGG R00684; MetaNetX MNXR104947.

Genes: ERG10, GMM39398.1, GMM41549.1, GMM43078.1